One subsystem of Lactobacillus reuteri strain 105w (Tjmoutinho/Lactobacillus), a genome-scale metabolic model of Limosilactobacillus reuteri: 9 reactions and 8 genes.
The model file names no subsystems; reactions are grouped by the subsystem or pathway that their identifiers have in BiGG, VMH, KEGG or MetaCyc, so a group may be only a fragment of its pathway.

reaction | equation | compartment | EC | gene rule | PMID
ATP:(R)-mevalonate 5-phosphotransferase | ATP + Mevalonic acid <-> ADP + H+ + 5-phosphomevalonate | cytosol | 2.7.1.36 | 1598_._339_._peg_._134 or 1598_._339_._peg_._127 | -
ATP:(R)-5-phosphomevalonate phosphotransferase | ATP + H+ + 5-phosphomevalonate <-> ADP + 5-diphosphomevalonate | cytosol | 2.7.4.2 | 1598_._339_._peg_._132 | -
ATP:(R)-5-diphosphomevalonate carboxy-lyase (adding ATP; isopentenyl-diphosphate-forming) | ATP + 5-diphosphomevalonate -> ADP + Phosphate + CO2 + Isopentenyldiphosphate | cytosol | 4.1.1.33 | 1598_._339_._peg_._133 | -
Isopentenyl-diphosphate delta3-delta2-isomerase | Isopentenyldiphosphate <-> DMAPP | cytosol | 5.3.3.2 | 1598_._339_._peg_._131 | -
Dimethylallyl-diphosphate:isopentenyl-diphosphate | Isopentenyldiphosphate + DMAPP -> PPi + H+ + Geranyldiphosphate | cytosol | 2.5.1.1 | 1598_._339_._peg_._645 | -
Geranyl-diphosphate:isopentenyl-diphosphate geranyltrans-transferase | Isopentenyldiphosphate + Geranyldiphosphate -> PPi + H+ + Farnesyldiphosphate | cytosol | 2.5.1.10 | 1598_._339_._peg_._645 or 1598_._339_._peg_._645 | -
Undecaprenyl diphosphate synthase | 8 Isopentenyldiphosphate + Farnesyldiphosphate <-> 8 PPi + 8 H+ + Bactoprenyl diphosphate | cytosol | 2.5.1.31 | 1598_._339_._peg_._1193 | -
(2E,6E)-farnesyl-diphosphate:isopentenyl-diphosphate farnesyltranstransferase (adding 3 isopentenyl units) | 3 Isopentenyldiphosphate + Farnesyldiphosphate -> 3 PPi + 3 H+ + all-trans-Hexaprenyl diphosphate | cytosol | 2.5.1.83 | - | -
(R)-Mevalonate:NAD+ oxidoreductase (CoA-acetylating) | 2 NAD + CoA + Mevalonic acid <-> 2 NADH + 2 H+ + HMG-CoA | cytosol | 1.1.1.88 | 1598_._339_._peg_._2185 | -

Genes: 1598_._339_._peg_._131, 1598_._339_._peg_._133, 1598_._339_._peg_._134, 1598_._339_._peg_._127, 1598_._339_._peg_._2185, 1598_._339_._peg_._645, 1598_._339_._peg_._132, 1598_._339_._peg_._1193

Subsystem: Terpenoid backbone biosynthesis